SRR9220016.asm1 (Gibbons-Lab/2021_microbiome_course_data): Inorganic polyphosphates metabolism
Organism: an organism or community that the file does not name
3 reactions and 2 genes.
The model file names no subsystems; reactions are grouped by the subsystem or pathway that their identifiers have in BiGG, VMH, KEGG or MetaCyc, so a group may be only a fragment of its pathway.

reaction | equation | compartment | EC | gene rule | PMID
Inorganic diphosphatase | H2O + Diphosphate => 2 Phosphate + H+ | cytosol | - | k141_91_23 | -
Polyphosphate utilization  GDP dependent | 47 GDP + Polyphosphate 50 => 47 GTP + Inorganic triphosphate | cytosol | - | k141_104_235 | -
Polyphosphate kinase  PolyP synthesis | 47 ATP + Inorganic triphosphate <=> 47 ADP + Polyphosphate 50 | cytosol | - | k141_104_235 | -

Genes: k141_91_23, k141_104_235